AGORA2 Parabacteroides distasonis ATCC 8503: Methionine and cysteine metabolism
Organism: Parabacteroides distasonis ATCC 8503
14 reactions and 21 genes.
Reactions are grouped by the subsystem they have in other AGORA2 strains.

- S-Adenosyl-L-homocysteine + H2O ⇌ Adenosine + L-homocysteine in the cytoplasm. Adenosylhomocysteinase (EC 3.3.1.1), encoded by 435591.18.peg.2811.
- O-Acetyl-L-homoserine + Reduced thioredoxin + thiosulfate(2-) ⇌ Acetate + H+ + L-homocysteine + Sulfite + Oxidized thioredoxin in the cytoplasm. O-Acetyl-L-homoserine acetate-lyase (EC 2.5.1.49), encoded by 435591.18.peg.2588 or 435591.18.peg.3842.
- O-Acetyl-L-serine + Reduced thioredoxin + thiosulfate(2-) ⇌ Acetate + L-cysteine + H+ + Sulfite + Oxidized thioredoxin in the cytoplasm. cysteine synthase (Thiosulfate) (EC 2.5.1.47), encoded by 435591.18.peg.993.
- L-Methionine Sulfoxide + Reduced thioredoxin ⇌ H2O + L-methionine + Oxidized thioredoxin in the cytoplasm. L-methionine-S-oxide reductase, reversible (EC 1.8.4.13, 1.8.4.14), encoded by 435591.18.peg.2069.
- ATP + H2O + L-methionine → S-Adenosyl-L-methionine + phosphate + Diphosphate in the cytoplasm. Methionine Adenosyltransferase (EC 2.5.1.6), encoded by 435591.18.peg.2442.
- L-homocysteine + L-serine → L-cystathionine + H2O in the cytoplasm. Cystathionine Beta-Synthase (EC 4.2.1.22), encoded by 435591.13.953_5.peg.
- L-cystathionine + H2O → L-homocysteine + Ammonium + Pyruvate in the cytoplasm. cystathionine b-lyase (EC 4.4.1.8), encoded by 435591.13.965.peg.
- 5-Methyltetrahydrofolate + L-homocysteine → H+ + L-methionine + 5,6,7,8-Tetrahydrofolate in the cytoplasm. Methionine Synthase (EC 2.1.1.13), encoded by 435591.13.404.peg.
- O-Acetyl-L-homoserine + Hydrogen sulfide → Acetate + H+ + L-homocysteine in the cytoplasm. O-acetylhomoserine (thiol)-lyase (EC 2.5.1.49), encoded by 435591.13.2530.peg or 435591.13.3725.peg.
- L-homoserine + Succinyl-CoA → CoA + O-Succinyl-L-homoserine in the cytoplasm. homoserine O-succinyltransferase (EC 2.3.1.46), encoded by 435591.13.1476.peg.
- Hydrogen sulfide + O-Succinyl-L-homoserine → H+ + L-homocysteine + Succinate in the cytoplasm. O-succinylhomoserine lyase (H2S), irreversible (EC 4.2.99.9), encoded by 435591.18.peg.3842 or 435591.18.peg.2588.
- Acetyl-CoA + L-serine → O-Acetyl-L-serine + CoA in the cytoplasm. Serine acetyltransferase (EC 2.3.1.30), encoded by 435591.13.1029_1.peg or 435591.13.1394_4.peg or 435591.13.1850_4.peg or 435591.13.2167_3.peg or 435591.13.29_4.peg or 435591.13.3052_1.peg or 435591.13.3377_4.peg or 435591.13.3599_2.peg.
- O-Acetyl-L-serine + Hydrogen sulfide → Acetate + L-cysteine + H+ in the cytoplasm. cysteine synthase (EC 2.5.1.47), encoded by 435591.13.953_5.peg.
- L-serine → Ammonium + Pyruvate in the cytoplasm. L-Serine Ammonia-Lyase Ec:4.3.1.17, encoded by 435591.18.peg.1367.